NAD Metabolism in Bacillus persicus B48 IBRC M 10115 DSM 25386 CECT 8001
Subsystem of EMBL GEMs Bacillus persicus B48 IBRC M 10115 DSM 25386 CECT 8001, a genome-scale metabolic model of Bacillus persicus B48 IBRC M 10115 DSM 25386 CECT 8001. It holds 5 reactions and 4 genes.
The model file names no subsystems; reactions are grouped by the subsystem or pathway that their identifiers have in BiGG, VMH, KEGG or MetaCyc, so a group may be only a fragment of its pathway.

- ATP + Deamino-NAD+ + L-Glutamine + H2O → AMP + L-Glutamate + H+ + NAD+ + Diphosphate in the cytosol. Nicotinate-mononucleotide adenylyltransferase (EC 6.3.5.1), encoded by WP_090741173.1.
- H2O + NMN → Phosphate + N Ribosylnicotinamide C11H15N2O5 in the cytosol. Nicotinamide ribonucleotide phosphohydrolase (EC 3.1.3.5), encoded by WP_090743071.1.
- Phosphate + N Ribosylnicotinamide C11H15N2O5 ⇌ H+ + Nicotinamide + Alpha-D-Ribose 1-phosphate in the cytosol. Purine nucleoside phosphorylase (EC 2.4.2.1), encoded by WP_090744748.1 or WP_090749873.1.
- H+ + Nicotinate + Alpha-D-Ribose 1-phosphate → Phosphate + Nicotinate D-ribonucleoside in the cytosol. Nucleotide phosphatase (EC 2.4.2.1), no gene assigned.
- ATP + Nicotinate D-ribonucleoside → ADP + H+ + Nicotinate D-ribonucleotide in the cytosol. Nicotinate D-ribonucleotide synthase (ATP) (EC 2.7.1.173), encoded by WP_090743071.1.

Genes: WP_090741173.1, WP_090743071.1, WP_090744748.1, WP_090749873.1